Pseudomonas_aeruginosa_M1608_SEED_model (liaochen1988/Source_code_for_Pseudomonas_Metabolomics_Paper): Glycine, serine and threonine metabolism
Organism: Pseudomonas aeruginosa
32 reactions and 57 genes.
The model file names no subsystems; reactions are grouped by the subsystem or pathway that their identifiers have in BiGG, VMH, KEGG or MetaCyc, so a group may be only a fragment of its pathway.

1. ATP:L-aspartate 4-phosphotransferase, EC 2.7.2.4
   ATP + L-Aspartate <=> ADP + 4-Phospho-L-aspartate  (cytosol_0)
   Genes: fig|287.6622.peg.1840

2. L-Aspartate-4-semialdehyde:NADP+ oxidoreductase (phosphorylating), EC 1.2.1.11
   NADPH + H+ + 4-Phospho-L-aspartate => NADP + Phosphate + L-Aspartate4-semialdehyde  (cytosol_0)
   Genes: fig|287.6622.peg.4072 or fig|287.6622.peg.4072

3. L-Homoserine:NAD+ oxidoreductase, EC 1.1.1.3
   NAD + L-Homoserine <=> NADH + H+ + L-Aspartate4-semialdehyde  (cytosol_0)
   Genes: fig|287.6622.peg.4731 or fig|287.6622.peg.4731

4. L-Homoserine:NADP+ oxidoreductase, EC 1.1.1.3
   NADP + L-Homoserine <=> NADPH + H+ + L-Aspartate4-semialdehyde  (cytosol_0)
   Genes: fig|287.6622.peg.4731 or fig|287.6622.peg.4731

5. ATP:(R)-glycerate 3-phosphotransferase, EC 2.7.1.31
   ATP + Glycerate <=> ADP + H+ + 3-Phosphoglycerate  (cytosol_0)
   Genes: fig|287.6622.peg.2490 or fig|287.6622.peg.1997 or fig|287.6622.peg.6038

6. 3-Phospho-D-glycerate:NAD+ 2-oxidoreductase, EC 1.1.1.95
   NAD + 3-Phosphoglycerate <=> NADH + H+ + 3-Phosphonooxypyruvate  (cytosol_0)
   Genes: fig|287.6622.peg.2279 or fig|287.6622.peg.404

7. 3-Phosphoserine:2-oxoglutarate aminotransferase, EC 2.6.1.52
   2-Oxoglutarate + phosphoserine <=> L-Glutamate + 3-Phosphonooxypyruvate  (cytosol_0)
   Genes: fig|287.6622.peg.4120

8. D-Glycerate:NADP+ 2-oxidoreductase, EC 1.1.1.79, 1.1.1.81
   NADP + Glycerate <=> NADPH + H+ + Hydroxypyruvate  (cytosol_0)
   Genes: fig|287.6622.peg.4942 or fig|287.6622.peg.4942

9. D Glycerate NAD 2 oxidoreductase, EC 1.1.1.26, 1.1.1.29, 1.1.1.81
   NAD + Glycerate <=> NADH + H+ + Hydroxypyruvate  (cytosol_0)
   Genes: fig|287.6622.peg.4942 or fig|287.6622.peg.4942 or fig|287.6622.peg.1071 or fig|287.6622.peg.4942

10. ATP:L-homoserine O-phosphotransferase, EC 2.7.1.39
   ATP + L-Homoserine <=> ADP + H+ + O-Phospho-L-homoserine  (cytosol_0)
   Genes: fig|287.6622.peg.2764 or fig|287.6622.peg.6017

11. O phospho L homoserine phosphate lyase adding waterL threonine forming, EC 4.2.3.1, 4.2.99.2
   H2O + O-Phospho-L-homoserine => Phosphate + L-Threonine  (cytosol_0)
   Genes: fig|287.6622.peg.4730

12. L threonine ammonia lyase 2 oxobutanoate forming, EC 4.3.1.19
   L-Threonine => NH3 + 2-Oxobutyrate  (cytosol_0)
   Genes: fig|287.6622.peg.2310 or fig|287.6622.peg.419

13. L threonine acetaldehyde lyase glycine forming, EC 4.1.2.5
   L-Threonine <=> Glycine + Acetaldehyde  (cytosol_0)
   Genes: fig|287.6622.peg.1838 or fig|287.6622.peg.5929

14. 5,10-Methylenetetrahydrofolate:glycine hydroxymethyltransferase, EC 2.1.2.1
   H2O + Glycine + 5-10-Methylenetetrahydrofolate <=> L-Serine + Tetrahydrofolate  (cytosol_0)
   Genes: (fig|287.6622.peg.3290 or fig|287.6622.peg.5931 or fig|287.6622.peg.1099) or fig|287.6622.peg.4543

15. L-serine ammonia-lyase, EC 4.2.1.13, 4.3.1.17, 4.3.1.19
   L-Serine => NH3 + Pyruvate  (cytosol_0)
   Genes: (fig|287.6622.peg.3289 or fig|287.6622.peg.5896) and (fig|287.6622.peg.5896 or fig|287.6622.peg.3289)

16. L serine hydro lyase adding hydrogen sulfide L cysteine forming, EC 4.2.1.22
   L-Serine + H+ + H2S <=> H2O + L-Cysteine  (cytosol_0)
   Genes: fig|287.6622.peg.491

17. L serine hydro lyase adding 1 C indol 3 ylglycerol 3 phosphate L tryptophan and glyceraldehyde 3 phosphate forming, EC 4.2.1.20
   L-Serine + Indoleglycerol phosphate => H2O + L-Tryptophan + Glyceraldehyde3-phosphate  (cytosol_0)
   Genes: (fig|287.6622.peg.38 and fig|287.6622.peg.37) or fig|287.6622.peg.5755

18. S aminomethyldihydrolipoylprotein 6S tetrahydrofolate aminomethyltransferase ammonia forming, EC 2.1.2.10
   Tetrahydrofolate + S-Aminomethyldihydrolipoylprotein => NH3 + 5-10-Methylenetetrahydrofolate + Dihydrolipolprotein  (cytosol_0)
   Genes: ((fig|287.6622.peg.5724 or fig|287.6622.peg.3293) and (fig|287.6622.peg.3288 or fig|287.6622.peg.5725)) or fig|287.6622.peg.1881

19. dihydrolipoylprotein:NAD+ oxidoreductase, EC 1.8.1.4
   NAD + Dihydrolipolprotein <=> NADH + H+ + Lipoylprotein  (cytosol_0)
   Genes: fig|287.6622.peg.5320 or ((fig|287.6622.peg.3293 or fig|287.6622.peg.5724) and (fig|287.6622.peg.3291 or fig|287.6622.peg.3292 or fig|287.6622.peg.5723)) or unknown genes and (fig|287.6622.peg.3293 or fig|287.6622.peg.5724))

20. glycine lipoylprotein oxidoreductase decarboxylating and acceptor aminomethylating, EC 1.4.4.2
   Glycine + H+ + Lipoylprotein => CO2 + S-Aminomethyldihydrolipoylprotein  (cytosol_0)
   Genes: fig|287.6622.peg.3292 or fig|287.6622.peg.3291 or fig|287.6622.peg.5723

21. glycine oxygen oxidoreductase deaminating, EC 1.4.3.19, 1.4.3.2, 1.4.3.3
   H2O + O2 + Glycine => NH3 + H2O2 + Glyoxalate  (cytosol_0)
   Genes: fig|287.6622.peg.1156

22. L-Arginine:glycine amidinotransferase, EC 2.1.4.1
   Glycine + L-Arginine <=> Ornithine + Glycocyamine  (cytosol_0)
   Genes: fig|287.6622.peg.3730

23. Succinyl-CoA:glycine C-succinyl-transferase(decarboxylating), EC 2.3.1.37
   H+ + Glycine + Succinyl-CoA => CO2 + 5-Aminolevulinate + CoA  (cytosol_0)
   Genes: unknown gene

24. O phospho L serine phosphohydrolase, EC 3.1.3.3
   H2O + phosphoserine => Phosphate + L-Serine  (cytosol_0)
   Genes: fig|287.6622.peg.5458 or fig|287.6622.peg.2036 or fig|287.6622.peg.2094 or fig|287.6622.peg.2764 or fig|287.6622.peg.4237 or fig|287.6622.peg.424 or fig|287.6622.peg.6072 or fig|287.6622.peg.5807

25. rxn12191, EC 1.1.1.-, 1.1.1.1
   NADP + Choline <=> NADPH + H+ + Betaine aldehyde  (cytosol_0)
   Genes: fig|287.6622.peg.2098 or fig|287.6622.peg.3107 or fig|287.6622.peg.5696 or fig|287.6622.peg.5944

26. p-cumic alcohol:NAD+ oxidoreductase, EC 1.2.1.8
   H2O + NAD + Betaine aldehyde => NADH + 2 H+ + BET  (cytosol_0)
   Genes: fig|287.6622.peg.5889

27. p-Cumic alcohol:NADP+ oxidoreductase, EC 1.2.1.8
   H2O + NADP + Betaine aldehyde => NADPH + 2 H+ + BET  (cytosol_0)
   Genes: fig|287.6622.peg.5889

28. choline dehydrogenase, EC 1.1.1.1
   NAD + Choline <=> NADH + H+ + Betaine aldehyde  (cytosol_0)
   Genes: fig|287.6622.peg.5888 or (fig|287.6622.peg.5696 or fig|287.6622.peg.5944 or fig|287.6622.peg.2098 or fig|287.6622.peg.3107)

29. L cystathionine cysteine lyase deaminating 2 oxobutanoate forming, EC 4.4.1.1
   H2O + Cystathionine => NH3 + L-Cysteine + 2-Oxobutyrate  (cytosol_0)
   Genes: fig|287.6622.peg.492

30. D-serine ammonia-lyase, EC 4.3.1.18
   D-Serine => NH3 + Pyruvate  (cytosol_0)
   Genes: fig|287.6622.peg.4349

31. Creatine amidinohydrolase, EC 3.5.3.3
   H2O + Creatine <=> Urea + Sarcosine  (cytosol_0)
   Genes: fig|287.6622.peg.2409

32. Sarcosine:oxygen oxidoreductase (demethylating), EC 1.5.3.1
   H2O + O2 + Sarcosine => H2O2 + Glycine + Formaldehyde  (cytosol_0)
   Genes: fig|287.6622.peg.5934 and fig|287.6622.peg.5932